blankName (saracardoso/Metabolic_Models): Riboflavin metabolism
Organism: Homo sapiens
6 reactions and 13 genes.

- FAD + H2O => AMP + FMN + 2 H+ in the cytosol. MAR06509 (EC 3.6.1.9, 3.6.1.18), encoded by ENPP3 or ENPP1. PMID 11579996, 11946484, 1315502, 5636362, 8881717, 9211338. Rhea 13890, 13889; KEGG R00160; MetaNetX MNXR99209. Closed in the default model.
- FMN + H2O => Pi + riboflavin in the cytosol. MAR06507 (EC 3.1.3.2), encoded by ACP3 or ACP5 or ACP4 or ACP1 or PXYLP1 or ACP6 or ACP7. PMID 12623014, 14630025. Rhea 35588, 35587; KEGG R00548; MetaNetX MNXR95393. Closed in the default model.
- ATP + riboflavin => ADP + FMN + H+ in the cytosol. MAR06506 (EC 2.7.1.26), encoded by RFK. PMID 12623014, 14630025. Rhea 14358, 14357; KEGG R00549; MetaNetX MNXR103429.
- ATP + FMN + H+ => FAD + PPi in the cytosol. MAR06508 (EC 2.7.7.2), encoded by FLAD1 or LENEP. PMID 16643857, 2157358, 6298797. Rhea 17238, 17237; KEGG R00161; MetaNetX MNXR95501.
- FAD + H+ + NADH => FADH2 + NAD+ in the cytosol. MAR06510 (EC 1.5.1.38), no gene assigned. PMID 10620517. KEGG R09748; MetaNetX MNXR99215. Closed in the default model.
- FAD + H+ + NADPH => FADH2 + NADP+ in the cytosol. MAR06511 (EC 1.5.1.30), encoded by BLVRB. PMID 10620517. KEGG R09520; MetaNetX MNXR99216.

Genes: RFK, ACP3, ACP5, ACP4, ACP1, PXYLP1, ACP6, ACP7, FLAD1, LENEP, ENPP3, ENPP1, BLVRB